AGORA 1.03 Gemella sanguinis ATCC700632: Fatty acid synthesis
Organism: Gemella sanguinis ATCC700632
62 reactions.

reaction | equation | compartment | EC | gene rule | PMID
3-methylbutanoyl-ACPmalonyl-[acyl-carrier-protein] C-acyltransferase (decarboxylating) | 3-methylbutanoyl-ACP,isovaleryl-ACP + H+ + Malonyl-[acyl-carrier protein] -> 5-methyl-3-oxo-hexanoyl-ACP + acyl carrier protein + CO2 | cytosol | - | unknown gene | -
5-methyl-3-oxo-hexanoyl-ACPNADP+ oxidoreductase | 5-methyl-3-oxo-hexanoyl-ACP + H+ + NADPH <-> 5-methyl-3-hydroxy-hexanoyl-ACP + NADP+ | cytosol | - | unknown gene | -
5-methyl-3-hydroxy-hexanoyl-ACP hydro-lyase | 5-methyl-3-hydroxy-hexanoyl-ACP -> 5-methyl-trans-hex-2-enoyl-ACP + H2O | cytosol | - | unknown gene | -
5-methyl-trans-hex-2-enoyl-ACPNAD+ oxidoreductase (A-specific) | 5-methyl-trans-hex-2-enoyl-ACP + H+ + NADH -> 5-methyl-hexanoyl-ACP + NAD+ | cytosol | - | unknown gene | -
5-methyl-hexanoyl-ACPmalonyl-[acyl-carrier-protein] C-acyltransferase (decarboxylating) | 5-methyl-hexanoyl-ACP + H+ + Malonyl-[acyl-carrier protein] -> 7-methyl-3-oxo-octanoyl-ACP + acyl carrier protein + CO2 | cytosol | - | unknown gene | -
7-methyl-3-oxo-octanoyl-ACPNADP+ oxidoreductase | 7-methyl-3-oxo-octanoyl-ACP + H+ + NADPH <-> 7-methyl-3-hydroxy-octanoyl-ACP + NADP+ | cytosol | - | unknown gene | -
7-methyl-3-hydroxy-octanoyl-ACP hydro-lyase | 7-methyl-3-hydroxy-octanoyl-ACP -> 7-methyl-trans-oct-2-enoyl-ACP + H2O | cytosol | - | unknown gene | -
7-methyl-trans-oct-2-enoyl-ACPNAD+ oxidoreductase (A-specific) | 7-methyl-trans-oct-2-enoyl-ACP + H+ + NADH -> 7-methyl-octanoyl-ACP + NAD+ | cytosol | - | unknown gene | -
7-methyl-octanoyl-ACPmalonyl-[acyl-carrier-protein] C-acyltransferase (decarboxylating) | 7-methyl-octanoyl-ACP + H+ + Malonyl-[acyl-carrier protein] -> 9-methyl-3-oxo-decanoyl-ACP + acyl carrier protein + CO2 | cytosol | - | unknown gene | -
9-methyl-3-oxo-decanoyl-ACPNADP+ oxidoreductase | 9-methyl-3-oxo-decanoyl-ACP + H+ + NADPH <-> 9-methyl-3-hydroxy-decanoyl-ACP + NADP+ | cytosol | - | unknown gene | -
9-methyl-3-hydroxy-decanoyl-ACP hydro-lyase | 9-methyl-3-hydroxy-decanoyl-ACP -> 9-methyl-trans-dec-2-enoyl-ACP + H2O | cytosol | - | unknown gene | -
9-methyl-trans-dec-2-enoyl-ACPNAD+ oxidoreductase (A-specific) | 9-methyl-trans-dec-2-enoyl-ACP + H+ + NADH -> 9-methyl-decanoyl-ACP + NAD+ | cytosol | - | unknown gene | -
9-methyl-decanoyl-ACPmalonyl-[acyl-carrier-protein] C-acyltransferase (decarboxylating) | 9-methyl-decanoyl-ACP + H+ + Malonyl-[acyl-carrier protein] -> 11-methyl-3-oxo-dodecanoyl-ACP + acyl carrier protein + CO2 | cytosol | - | unknown gene | -
11-methyl-3-oxo-dodecanoyl-ACPNADP+ oxidoreductase | 11-methyl-3-oxo-dodecanoyl-ACP + H+ + NADPH <-> 11-methyl-3-hydroxy-dodecanoyl-ACP + NADP+ | cytosol | - | unknown gene | -
11-methyl-3-hydroxy-dodecanoyl-ACP hydro-lyase | 11-methyl-3-hydroxy-dodecanoyl-ACP -> 11-methyl-trans-dodec-2-enoyl-ACP + H2O | cytosol | - | unknown gene | -
11-methyl-trans-dodec-2-enoyl-ACPNAD+ oxidoreductase (A-specific) | 11-methyl-trans-dodec-2-enoyl-ACP + H+ + NADH -> 11-methyl-dodecanoyl-ACP + NAD+ | cytosol | - | unknown gene | -
11-methyl-dodecanoyl-ACPmalonyl-[acyl-carrier-protein] C-acyltransferase (decarboxylating) | 11-methyl-dodecanoyl-ACP + H+ + Malonyl-[acyl-carrier protein] -> 13-methyl-3-oxo-tetra-decanoyl-ACP + acyl carrier protein + CO2 | cytosol | - | unknown gene | -
13-methyl-3-oxo-tetra-decanoyl-ACPNADP+ oxidoreductase | 13-methyl-3-oxo-tetra-decanoyl-ACP + H+ + NADPH <-> 13-methyl-3-hydroxy-tetra-decanoyl-ACP + NADP+ | cytosol | - | unknown gene | -
13-methyl-3-hydroxy-tetra-decanoyl-ACP hydro-lyase | 13-methyl-3-hydroxy-tetra-decanoyl-ACP -> 13-methyl-trans-tetra-dec-2-enoyl-ACP + H2O | cytosol | - | unknown gene | -
13mtmrs2eACP[c][e]:nad[c]P+ oxidoreductase (A-specific) | 13-methyl-trans-tetra-dec-2-enoyl-ACP + H+ + NADPH -> 13-methyl-tetra-decanoyl-ACP + NADP+ | cytosol | - | unknown gene | -
13-methyl-tetra-decanoyl-ACPmalonyl-[acyl-carrier-protein] C-acyltransferase (decarboxylating) | 13-methyl-tetra-decanoyl-ACP + H+ + Malonyl-[acyl-carrier protein] -> 15-methyl-3-oxo-hexa-decanoyl-ACP + acyl carrier protein + CO2 | cytosol | - | unknown gene | -
15-methyl-3-oxo-hexa-decanoyl-ACPNADP+ oxidoreductase | 15-methyl-3-oxo-hexa-decanoyl-ACP + H+ + NADPH <-> 15-methyl-3-hydroxy-hexa-decanoyl-ACP + NADP+ | cytosol | - | unknown gene | -
15-methyl-3-hydroxy-hexa-decanoyl-ACP hydro-lyase | 15-methyl-3-hydroxy-hexa-decanoyl-ACP -> 15-methyl-trans-hexa-dec-2-enoyl-ACP + H2O | cytosol | - | unknown gene | -
15-methyl-trans-hexa-dec-2-enoyl-ACPNAD+ oxidoreductase (A-specific) | 15-methyl-trans-hexa-dec-2-enoyl-ACP + H+ + NADH -> 15-methyl-hexa-decanoyl-ACP + NAD+ | cytosol | - | unknown gene | -
acyl-[acyl-carrier-protein] synthetase  (n-C18:0) | acyl carrier protein + ATP + octadecanoate (n-C18:0) -> AMP + Octadecanoyl-ACP (n-C18:0ACP) + Diphosphate | cytosol | 6.2.1.20 | unknown gene | -
acyl-[acyl-carrier-protein] synthetase  (n-C12:0) | acyl carrier protein + ATP + laurate -> AMP + Dodecanoyl-ACP (n-C12:0ACP) + Diphosphate | cytosol | 6.2.1. | - | -
4-methyl-3-oxo-hexanoyl-ACPmalonyl-[acyl-carrier-protein] C-acyltransferase (decarboxylating) | 2-methylbutanoyl-ACP,2-methylbutyryl-ACP + H+ + Malonyl-[acyl-carrier protein] -> 4-methyl-3-oxo-hexanoyl-ACP + acyl carrier protein + CO2 | cytosol | - | unknown gene | -
4-methyl-3-oxo-hexanoyl-ACPNADP+ oxidoreductase | 4-methyl-3-oxo-hexanoyl-ACP + H+ + NADPH <-> 4-methyl-3-hydroxy-hexanoyl-ACP + NADP+ | cytosol | - | unknown gene | -
4-methyl-3-hydroxy-hexanoyl-ACP hydro-lyase | 4-methyl-3-hydroxy-hexanoyl-ACP -> 4-methyl-trans-hex-2-enoyl-ACP + H2O | cytosol | - | unknown gene | -
4-methyl-trans-hex-2-enoyl-ACPNAD+ oxidoreductase (A-specific) | 4-methyl-trans-hex-2-enoyl-ACP + H+ + NADH -> 4-methyl-hexanoyl-ACP + NAD+ | cytosol | - | unknown gene | -
4-methyl-hexanoyl-ACPmalonyl-[acyl-carrier-protein] C-acyltransferase (decarboxylating) | 4-methyl-hexanoyl-ACP + H+ + Malonyl-[acyl-carrier protein] -> 6-methyl-3-oxo-octanoyl-ACP + acyl carrier protein + CO2 | cytosol | - | unknown gene | -
6-methyl-3-oxo-octanoyl-ACPNADP+ oxidoreductase | 6-methyl-3-oxo-octanoyl-ACP + H+ + NADPH <-> 6-methyl-3-hydroxy-octanoyl-ACP + NADP+ | cytosol | - | unknown gene | -
6-methyl-3-hydroxy-octanoyl-ACP hydro-lyase | 6-methyl-3-hydroxy-octanoyl-ACP -> 6-methyl-trans-oct-2-enoyl-ACP + H2O | cytosol | - | unknown gene | -
6-methyl-trans-oct-2-enoyl-ACPNAD+ oxidoreductase (A-specific) | 6-methyl-trans-oct-2-enoyl-ACP + H+ + NADH -> 6-methyl-octanoyl-ACP + NAD+ | cytosol | - | unknown gene | -
6-methyl-octanoyl-ACPmalonyl-[acyl-carrier-protein] C-acyltransferase (decarboxylating) | 6-methyl-octanoyl-ACP + H+ + Malonyl-[acyl-carrier protein] -> 8-methyl-3-oxo-decanoyl-ACP + acyl carrier protein + CO2 | cytosol | - | unknown gene | -
8-methyl-3-oxo-decanoyl-ACPNADP+ oxidoreductase | 8-methyl-3-oxo-decanoyl-ACP + H+ + NADPH <-> 8-methyl-3-hydroxy-decanoyl-ACP + NADP+ | cytosol | - | unknown gene | -
8-methyl-3-hydroxy-decanoyl-ACP hydro-lyase | 8-methyl-3-hydroxy-decanoyl-ACP -> 8-methyl-trans-dec-2-enoyl-ACP + H2O | cytosol | - | unknown gene | -
8-methyl-trans-dec-2-enoyl-ACPNAD+ oxidoreductase (A-specific) | 8-methyl-trans-dec-2-enoyl-ACP + H+ + NADH -> 8-methyl-decanoyl-ACP + NAD+ | cytosol | - | unknown gene | -
8-methyl-decanoyl-ACPmalonyl-[acyl-carrier-protein] C-acyltransferase (decarboxylating) | 8-methyl-decanoyl-ACP + H+ + Malonyl-[acyl-carrier protein] -> 10-methyl-3-oxo-dodecanoyl-ACP + acyl carrier protein + CO2 | cytosol | - | unknown gene | -
10-methyl-3-oxo-dodecanoyl-ACPNADP+ oxidoreductase | 10-methyl-3-oxo-dodecanoyl-ACP + H+ + NADPH <-> 10-methyl-3-hydroxy-dodecanoyl-ACP + NADP+ | cytosol | - | unknown gene | -
10-methyl-3-hydroxy-dodecanoyl-ACP hydro-lyase | 10-methyl-3-hydroxy-dodecanoyl-ACP -> 10-methyl-trans-dodec-2-enoyl-ACP + H2O | cytosol | - | unknown gene | -
10mtddec2eACP[c][e]:nad[c]P+ oxidoreductase (A-specific) | 10-methyl-trans-dodec-2-enoyl-ACP + H+ + NADPH -> 10-methyl-dodecanoyl-ACP + NADP+ | cytosol | - | unknown gene | -
10-methyl-dodecanoyl-ACPmalonyl-[acyl-carrier-protein] C-acyltransferase (decarboxylating) | 10-methyl-dodecanoyl-ACP + H+ + Malonyl-[acyl-carrier protein] -> 12-methyl-3-oxo-tetra-decanoyl-ACP + acyl carrier protein + CO2 | cytosol | - | unknown gene | -
12-methyl-3-oxo-tetra-decanoyl-ACPNADP+ oxidoreductase | 12-methyl-3-oxo-tetra-decanoyl-ACP + H+ + NADPH <-> 12-methyl-3-hydroxy-tetra-decanoyl-ACP + NADP+ | cytosol | - | unknown gene | -
12-methyl-3-hydroxy-tetra-decanoyl-ACP hydro-lyase | 12-methyl-3-hydroxy-tetra-decanoyl-ACP -> 12-methyl-trans-tetra-dec-2-enoyl-ACP + H2O | cytosol | - | unknown gene | -
12mtmrs2eACP[c][e]:nad[c]P+ oxidoreductase (A-specific) | 12-methyl-trans-tetra-dec-2-enoyl-ACP + H+ + NADPH -> 12-methyl-tetra-decanoyl-ACP + NADP+ | cytosol | - | unknown gene | -
12-methyl-tetra-decanoyl-ACPmalonyl-[acyl-carrier-protein] C-acyltransferase (decarboxylating) | 12-methyl-tetra-decanoyl-ACP + H+ + Malonyl-[acyl-carrier protein] -> 14-methyl-3-oxo-hexa-decanoyl-ACP + acyl carrier protein + CO2 | cytosol | - | unknown gene | -
14-methyl-3-oxo-hexa-decanoyl-ACPNADP+ oxidoreductase | 14-methyl-3-oxo-hexa-decanoyl-ACP + H+ + NADPH <-> 14-methyl-3-hydroxy-hexa-decanoyl-ACP + NADP+ | cytosol | - | unknown gene | -
14-methyl-3-hydroxy-hexa-decanoyl-ACP hydro-lyase | 14-methyl-3-hydroxy-hexa-decanoyl-ACP -> 14-methyl-trans-hexa-dec-2-enoyl-ACP + H2O | cytosol | - | unknown gene | -
14mtpalm2eACP[c][e]:nad[c]P+ oxidoreductase (A-specific) | 14-methyl-trans-hexa-dec-2-enoyl-ACP + H+ + NADPH -> 14-methyl-hexa-decanoyl-ACP + NADP+ | cytosol | - | unknown gene | -
enoyl-[acyl-carrier-protein] reductase (NADH) (n-C10:0) | H+ + NADH + trans-Dec-2-enoyl-[acyl-carrier protein] -> Decanoyl-ACP (n-C10:0ACP) + NAD+ | cytosol | 2.3.1.- | - | -
enoyl-[acyl-carrier-protein] reductase (NADH) (n-C12:0) | H+ + NADH + trans-Dodec-2-enoyl-[acyl-carrier protein] -> Dodecanoyl-ACP (n-C12:0ACP) + NAD+ | cytosol | 2.3.1.- | - | -
enoyl-[acyl-carrier-protein] reductase (NADH) (n-C12:1) | H+ + NADH + trans-3-cis-5-dodecenoyl-[acyl-carrier protein] -> cis-dodec-5-enoyl-[acyl-carrier protein] (n-C12:1) + NAD+ | cytosol | 1.3.1.9 | - | -
enoyl-[acyl-carrier-protein] reductase (NADH) (n-C14:0) | H+ + NADH + trans-Tetradec-2-enoyl-[acyl-carrier protein] -> Myristoyl-ACP (n-C14:0ACP) + NAD+ | cytosol | 2.3.1.- | - | -
enoyl-[acyl-carrier-protein] reductase (NADH) (n-C14:1) | H+ + NADH + trans-3-cis-7-myristoleoyl-[acyl-carrier protein] -> NAD+ + cis-tetradec-7-enoyl-[acyl-carrier protein] (n-C14:1) | cytosol | 1.3.1.9 | - | -
enoyl-[acyl-carrier-protein] reductase (NADH) (n-C16:0) | H+ + NADH + trans-Hexadec-2-enoyl-[acyl-carrier protein] -> NAD+ + Palmitoyl-ACP (n-C16:0ACP) | cytosol | 1.3.1.9 | - | -
enoyl-[acyl-carrier-protein] reductase (NADH) (n-C16:1) | H+ + NADH + trans-3-cis-9-palmitoleoyl-[acyl-carrier protein] -> cis-hexadec-9-enoyl-[acyl-carrier protein] (n-C16:1) + NAD+ | cytosol | 1.3.1.9 | - | -
enoyl-[acyl-carrier-protein] reductase (NADH) (n-C18:0) | H+ + NADH + trans-octadec-2-enoyl-[acyl-carrier protein] -> NAD+ + Octadecanoyl-ACP (n-C18:0ACP) | cytosol | 1.3.1.9 | - | -
enoyl-[acyl-carrier-protein] reductase (NADH) (n-C18:1) | H+ + NADH + trans-3-cis-11-vacceoyl-[acyl-carrier protein] -> NAD+ + cis-octadec-11-enoyl-[acyl-carrier protein] (n-C18:1) | cytosol | 1.3.1.9 | - | -
enoyl-[acyl-carrier-protein] reductase (NADH) (n-C4:0) | But-2-enoyl-[acyl-carrier protein] + H+ + NADH -> Butyryl-ACP (n-C4:0ACP) + NAD+ | cytosol | 2.3.1.- | - | -
enoyl-[acyl-carrier-protein] reductase (NADH) (n-C6:0) | H+ + NADH + trans-Hex-2-enoyl-[acyl-carrier protein] -> Hexanoyl-ACP (n-C6:0ACP) + NAD+ | cytosol | 2.3.1.- | - | -
enoyl-[acyl-carrier-protein] reductase (NADH) (n-C8:0) | H+ + NADH + trans-Oct-2-enoyl-[acyl-carrier protein] -> NAD+ + Octanoyl-ACP (n-C8:0ACP) | cytosol | 2.3.1.- | - | -